One carbon pool by folate in Gardnerella vaginalis
Subsystem of 2702.336 (emmamglass/Gardnerella_Pangenome), a genome-scale metabolic model of Gardnerella vaginalis. It holds 14 reactions and 9 genes.
The model file names no subsystems; reactions are grouped by the subsystem or pathway that their identifiers have in BiGG, VMH, KEGG or MetaCyc, so a group may be only a fragment of its pathway.
The model names genes by KEGG entries, such as lpil:LIP_0154. These are probably homologs, not this organism's own genes.

1. 5-Formyltetrahydrofolate Cyclo-Ligase (rxn32228_c), EC 6.3.3.2
   5-Formyltetrahydrofolate + ATP -> 5-10-Methenyltetrahydrofolate + ADP + Phosphate  (cytosol)
   Genes: lpil:LIP_0154

2. N2-Formyl-N1-(5-phospho-D-ribosyl)glycinamide formyltransferase (rxn35343_c), EC 2.1.2.2
   2 H+ + Tetrahydrofolate + N-Formyl-GAR <-> GAR + H2O + 5-10-Methenyltetrahydrofolate  (cytosol)
   Genes: gva:HMPREF0424_1029

3. Methenyltetrahydrofolate Cyclohydrolase (rxn35246_c), EC 3.5.4.9
   H+ + 10-Formyltetrahydrofolate <-> H2O + 5-10-Methenyltetrahydrofolate  (cytosol)
   Genes: gva:HMPREF0424_0600

4. Methylenetetrahydrofolate Dehydrogenase (Nadp+) (rxn32777_c), EC 1.5.1.5
   NADPH + 5-10-Methenyltetrahydrofolate <-> NADP + 5-10-Methylenetetrahydrofolate  (cytosol)
   Genes: gva:HMPREF0424_0600

5. 5-Methyltetrahydrofolate:Nad+ Oxidoreductase (rxn35346_c), EC 1.5.1.20
   NADH + H+ + 5-10-Methylenetetrahydrofolate <-> 5-Methyltetrahydrofolate + NAD  (cytosol)
   Genes: gva:HMPREF0424_0933

6. 5,10-methylenetetrahydrofolate reductase (FADH)-(NADP) (rxn31870_c), EC 1.5.1.20
   NADPH + H+ + 5-10-Methylenetetrahydrofolate <-> NADP + 5-Methyltetrahydrofolate  (cytosol)
   Genes: gva:HMPREF0424_0933

7. 10-Formyltetrahydrofolate:L-methionyl-tRNA N-formyltransferase (rxn30128_c), EC 2.1.2.9
   10-Formyltetrahydrofolate + L-Methionyl-tRNA <-> Tetrahydrofolate + N-Formylmethionyl-tRNA + H+  (cytosol)
   Genes: tmr:Tmar_0918 or thep:DYI95_004580 or gva:HMPREF0424_0899

8. 5,6,7,8-Tetrahydrofolate:Nadp+ Oxidoreductase (rxn12649_c), EC 1.5.1.3
   Folate + 2 NADPH + 2 H+ <-> 2 NADP + Tetrahydrofolate  (cytosol)
   Genes: gva:HMPREF0424_0405

9. 5,6,7,8-tetrahydrofolate:NADP+ oxidoreductase (rxn30104_c), EC 1.5.1.3
   NADP + Tetrahydrofolate <-> NADPH + H+ + Dihydrofolate  (cytosol)
   Genes: gva:HMPREF0424_0405

10. Dihydrofolate:NAD+ oxidoreductase (rxn01601_c), EC 1.5.1.3
   NAD + Dihydrofolate <-> NADH + H+ + Folate  (cytosol)
   Genes: gva:HMPREF0424_0405

11. 5,6,7,8-Tetrahydrofolate:NAD+ oxidoreductase (rxn14120_c), EC 1.5.1.3
   2 NAD + Tetrahydrofolate <-> 2 NADH + 2 H+ + Folate  (cytosol)
   Genes: gva:HMPREF0424_0405

12. Dihydrofolate:NADP+ oxidoreductase (rxn01602_c), EC 1.5.1.3
   NADP + Dihydrofolate <-> NADPH + H+ + Folate  (cytosol)
   Genes: gva:HMPREF0424_0405

13. 5,6,7,8-Tetrahydrofolate:NAD+ oxidoreductase (rxn32434_c), EC 1.5.1.3
   NADH + H+ + Dihydrofolate <-> NAD + Tetrahydrofolate  (cytosol)
   Genes: gva:HMPREF0424_0405

14. Formate--Tetrahydrofolate Ligase (rxn31923_c), EC 6.3.4.3
   ATP + Formate + Tetrahydrofolate <-> ADP + Phosphate + 10-Formyltetrahydrofolate  (cytosol)
   Genes: gva:HMPREF0424_1261